One subsystem of P1_B11 (Mvgnu/glyclact), a genome-scale metabolic model of an organism or community that the file does not name: 12 reactions and 15 genes.
The model file names no subsystems; reactions are grouped by the subsystem or pathway that their identifiers have in BiGG, VMH, KEGG or MetaCyc, so a group may be only a fragment of its pathway.

- Adenosine 5'-phosphosulfate + ATP -> ADP + H+ + 3'-Phosphoadenylyl sulfate in the cytosol. Adenylyl-sulfate kinase (EC 2.7.1.25), encoded by MHIAMECG_02673. Rhea 24152, 24153; KEGG R00509; MetaNetX MNXR95159.
- 3'-Phosphoadenylyl sulfate + Reduced thioredoxin -> 2 H+ + Adenosine 3',5'-bisphosphate + Sulfite + Oxidized thioredoxin in the cytosol. Phosphoadenylyl-sulfate reductase (thioredoxin) (EC 1.8.4.8), encoded by MHIAMECG_02676 or MHIAMECG_03175 or MHIAMECG_03634. KEGG R02021; MetaNetX MNXR102376.
- H2O + Adenosine 3',5'-bisphosphate -> AMP + Phosphate in the cytosol. 3',5'-bisphosphate nucleotidase (EC 3.1.3.7, 3.1.3.97), no gene assigned. Rhea 10040, 10041; KEGG R00188; MetaNetX MNXR96321.
- 5 H+ + 3 NADPH + Sulfite -> 3 H2O + Hydrogen sulfide + 3 NADP+ in the cytosol. Sulfite reductase (NADPH2) (EC 1.8.1.2), encoded by MHIAMECG_02136. Rhea 13801, 13802; KEGG R00858; MetaNetX MNXR104650.
- O-Acetyl-L-serine + Hydrogen sulfide -> Acetate + L-Cysteine + H+ in the cytosol. Cysteine synthase (EC 2.5.1.47, 2.5.1.65), encoded by MHIAMECG_03795. Rhea 14829, 14830; KEGG R00897; MetaNetX MNXR97007.
- L-Cysteine + H2O -> Hydrogen sulfide + Ammonium + Pyruvate in the cytosol. Cysteine Desulfhydrase (EC 4.4.1.1, 4.4.1.28, 4.4.1.8), encoded by MHIAMECG_01279. Rhea 24931, 24932; KEGG R00782; MetaNetX MNXR96994.
- O-Acetyl-L-serine + Hydrogen sulfide -> Acetate + L-Cysteine + H+ in the cytosol. Cysteine synthase (EC 2.5.1.47, 2.5.1.65), encoded by MHIAMECG_04065. Rhea 14829, 14830; KEGG R00897; MetaNetX MNXR97007.
- Cys Gly + H2O -> L-Cysteine + Glycine in the cytosol. Alanyl aminopeptidase (cys-gly) (EC 3.4.11.1, 3.4.11.2, 3.4.11.23, 3.4.13.-, 3.4.13.18), encoded by MHIAMECG_00017 or MHIAMECG_00077 or MHIAMECG_00299 or MHIAMECG_01221 or (MHIAMECG_01221 and MHIAMECG_04034). Rhea 28783, 28784; KEGG R00899; MetaNetX MNXR95828.
- Acetyl-CoA + L-Serine <-> O-Acetyl-L-serine + CoA in the cytosol. Serine O-acetyltransferase (EC 2.3.1.30), encoded by MHIAMECG_03989. Rhea 24560, 24561; KEGG R00586; MetaNetX MNXR104275.
- O-Acetyl-L-serine + Reduced thioredoxin + Thiosulfate -> Acetate + L-Cysteine + H+ + Sulfite + Oxidized thioredoxin in the cytosol. Cysteine synthase  Thiosulfate (EC 2.5.1.47, 2.5.1.49, 4.2.99.8), encoded by MHIAMECG_04065. KEGG R04859; MetaNetX MNXR95636.
- O-Acetyl-L-serine + Thiosulfate -> Acetate + S-Sulfo-L-cysteine in the cytosol. O-acetyl-L-serine sulfhydrylase (EC 2.5.1.47), encoded by MHIAMECG_01686 or MHIAMECG_04065. Rhea 30891, 30892; KEGG R03132; MetaNetX MNXR95415.
- 2 Reduced glutathione + S-Sulfo-L-cysteine -> L-Cysteine + Oxidized glutathione + H+ + Sulfite in the cytosol. S-sulfo-L-cysteine sulfite lyase, no gene assigned. MetaNetX MNXR104299.

Subsystem: Cysteine Metabolism